Tyrosine metabolism - Commensalibacter melissae AMU001
KEGG pathway coq00350
Organism: Commensalibacter melissae AMU001 (Prokaryotes > Bacteria > Alphaproteobacteria > Commensalibacter)
Derived from the reference map by orthology, which does not show that the pathway is active here.
Class: Metabolism > Amino acid metabolism

## Reactions
- L-Tyrosine <=> 3-(4-Hydroxyphenyl)pyruvate. L-Tyrosine + 2-Oxoglutarate <=> 3-(4-Hydroxyphenyl)pyruvate + L-Glutamate (R00734, EC 2.6.1.1, 2.6.1.9). Catalysed by aspartate aminotransferase: D9V35_00635, D9V35_00640; histidinol-phosphate aminotransferase: D9V35_00300.
- 4-Hydroxyphenylacetate => 3,4-Dihydroxyphenylacetate. 4-Hydroxyphenylacetate + Oxygen + NADH + H+ <=> 3,4-Dihydroxyphenylacetate + NAD+ + H2O (R02698, EC 1.14.14.9). Catalysed by flavin reductase (NADH): hpaC (D9V35_02155).
- Succinate semialdehyde => Succinate. Succinate semialdehyde + NAD+ + H2O <=> Succinate + NADH + H+ (R00713, EC 1.2.1.16). Catalysed by succinate-semialdehyde dehydrogenase / glutarate-semialdehyde dehydrogenase: D9V35_00515, D9V35_05180.
- Succinate semialdehyde => Succinate. Succinate semialdehyde + NADP+ + H2O <=> Succinate + NADPH + H+ (R00714, EC 1.2.1.16, 1.2.1.79). Catalysed by succinate-semialdehyde dehydrogenase / glutarate-semialdehyde dehydrogenase: D9V35_00515, D9V35_05180.
- 3-Hydroxyphenylacetate => 3,4-Dihydroxyphenylacetate. 3-Hydroxyphenylacetate + Oxygen + NADH + H+ <=> 3,4-Dihydroxyphenylacetate + NAD+ + H2O (R03299, EC 1.14.14.9). Catalysed by flavin reductase (NADH): hpaC.
- 3,4-Dihydroxyphenylethyleneglycol <=> 3,4-Dihydroxymandelaldehyde. 3,4-Dihydroxyphenylethyleneglycol + NAD+ <=> 3,4-Dihydroxymandelaldehyde + NADH + H+ (R04880, EC 1.1.1.1). Catalysed by S-(hydroxymethyl)glutathione dehydrogenase / alcohol dehydrogenase: D9V35_00370; alcohol dehydrogenase: D9V35_07435.
